SGB_006 (petemeng/metagenomics-best-practices): D-galactose degradation I (Leloir pathway)
Organism: an organism or community that the file does not name
14 reactions and 9 genes.

reaction | equation | compartment | EC | gene rule | PMID
UDPglucose 4-epimerase | UDP-glucose <=> UDP-galactose | cytosol | 5.1.3.2 | SGB_006__k141_19013_2 or SGB_006__k141_31911_3 or SGB_006__k141_42715_3 | -
UDPglucose:alpha-D-galactose-1-phosphate uridylyltransferase | UDP-glucose + D-Galactose 1-phosphate <=> Glucose-1-phosphate + UDP-galactose | cytosol | 2.7.7.12 | SGB_006__k141_50846_4 | -
alpha-D-Glucose 1-phosphate 1,6-phosphomutase | Glucose-1-phosphate <=> D-glucose-6-phosphate | cytosol | 5.4.2.2 | SGB_006__k141_12393_5 or SGB_006__k141_52449_5 | -
alpha-D-glucose 1,6-phosphomutase | Glucose-1-phosphate <=> beta-D-Glucose 6-phosphate | cytosol | 5.4.2.2 | SGB_006__k141_12393_5 or SGB_006__k141_52449_5 | -
UDP-N-acetyl-D-glucosamine 4-epimerase | UDP-N-acetylglucosamine <=> UDP-N-acetyl-D-galactosamine | cytosol | 5.1.3.2 | SGB_006__k141_19013_2 or SGB_006__k141_31911_3 or SGB_006__k141_42715_3 | -
D-Ribose 1,5-phosphomutase | Ribose 1-phosphate <=> ribose-5-phosphate | cytosol | 5.4.2.7 | SGB_006__k141_12393_5 or SGB_006__k141_27611_5 or SGB_006__k141_52449_5 | -
D-glucose 1-epimerase | D-Glucose <=> beta-D-Glucose | cytosol | 5.1.3.3 | - | -
dTDPglucose 4-epimerase | dTDPglucose <=> dTDP-galactose | cytosol | 5.1.3.2 | SGB_006__k141_19013_2 or SGB_006__k141_31911_3 or SGB_006__k141_42715_3 | -
alpha-D-Hexose 1-phosphate 1,6-phosphomutase | alpha-D-Hexose 1-phosphate <=> alpha-D-Hexose 6-phosphate | cytosol | 5.4.2.2 | SGB_006__k141_12393_5 or SGB_006__k141_52449_5 | -
aldose-1-epimerase | beta D-Galactose <=> Galactose | cytosol | 5.1.3.3 | - | -
ATP:D-galactose 1-phosphotransferase | ATP + Galactose => H+ + ADP + D-Galactose 1-phosphate | cytosol | 2.7.1.6 | SGB_006__k141_15654_8 or SGB_006__k141_31911_1 | -
D-Ribose 1,5-phosphomutase | Ribose 1-phosphate <=> alpha-D-Ribose 5-phosphate | cytosol | 5.4.2.7 | SGB_006__k141_12393_5 or SGB_006__k141_27611_5 or SGB_006__k141_52449_5 | -
ATP:D-galactose 1-phosphotransferase | ATP + beta D-Galactose => H+ + ADP + D-Galactose 1-phosphate | cytosol | 2.7.1.6 | SGB_006__k141_15654_8 or SGB_006__k141_31911_1 | -
ATP:D-galactose 1-phosphotransferase | ATP + alpha-D-Galactose => H+ + ADP + D-Galactose 1-phosphate | cytosol | 2.7.1.6 | SGB_006__k141_15654_8 or SGB_006__k141_31911_1 | -